One subsystem of SRR9274951.asm1 (Gibbons-Lab/2021_microbiome_course_data), a genome-scale metabolic model of an organism or community that the file does not name: 10 reactions and 1 gene.
The model file names no subsystems; reactions are grouped by the subsystem or pathway that their identifiers have in BiGG, VMH, KEGG or MetaCyc, so a group may be only a fragment of its pathway.

- Betaine aldehyde + H2O + NADP+ => Glycine betaine + 2 H+ + NADPH in the cytosol. Betaine-aldehyde dehydrogenase (EC 1.2.1.8), no gene assigned.
- Glycine betaine + H2O + O2 => N,N-Dimethylglycine + Formaldehyde + Hydrogen peroxide in the cytosol. Glycine betaine demethylase, encoded by k141_12_26.
- N,N-Dimethylglycine + H2O + NAD+ <=> Formaldehyde + H+ + NADH + Sarcosine in the cytosol. Dimethylglycine dehydrogenase, no gene assigned.
- O2 + Sarcosine + 5,6,7,8-Tetrahydrofolate => Glycine + Hydrogen peroxide + 5,10-Methylenetetrahydrofolate in the cytosol. Sarcosine oxidase  tetrahydrofolate dependent, no gene assigned.
- Choline sulfate + H2O => Choline + H+ + Sulfate in the cytosol. CHOLINE-SULFATASE-RXN (EC 3.1.6.6), no gene assigned.
- Creatine cytosol + H2O => Sarcosine + Urea in the cytosol. Creatinase, no gene assigned.
- L-Carnitine + NAD+ => 3 dehydrocarnitine + H+ + NADH in the cytosol. Carnitine 3 dehydrogenase, no gene assigned.
- 3 dehydrocarnitine + Succinyl-CoA => 3 dehydrocarnitine coenzyme A + Succinate in the cytosol. 3 oxoacid CoA transferase  Succinyl CoA dehydrocarnitine, no gene assigned.
- CoA + 3 dehydrocarnitine coenzyme A <=> Acetyl-CoA + Glycine betaine coenzyme A in the cytosol. Glycine betaine CoA C acetyltransferase, no gene assigned.
- Glycine betaine coenzyme A + H2O => CoA + Glycine betaine + H+ in the cytosol. Glycine betaine CoA thioesterase, no gene assigned.

Subsystem: Alternate Carbon and Nitrogen source, Amines and Polyamines Metabolism